One subsystem of 32022.895 (emmamglass/Bacterial_Pathogens_GENRE_Database), a genome-scale metabolic model of Campylobacter jejuni subsp. jejuni: 10 reactions and 13 genes.
The model file names no subsystems; reactions are grouped by the subsystem or pathway that their identifiers have in BiGG, VMH, KEGG or MetaCyc, so a group may be only a fragment of its pathway.
Gene identifiers with a prefix, such as hor:Hore_17930, appear to be sequence matches in KEGG and can belong to other species.

- ribose-5-phosphate <-> D-Ribulose5-phosphate in the cytosol. 5-phosphoribose isomerase (EC 5.3.1.6), encoded by hor:Hore_17930 or cjy:QZ67_00991 or pcay:FRD00_24375.
- D-Ribulose5-phosphate <-> D-Xylulose5-phosphate in the cytosol. Erythrose-4-Phosphate Epimerase (EC 5.1.3.1), encoded by cje:Cj0451.
- D-Xylulose5-phosphate + alpha-D-Ribose 5-phosphate <-> Glyceraldehyde3-phosphate + Sedoheptulose7-phosphate in the cytosol. Transketolase (EC 2.2.1.1), encoded by cjw:PJ18_08330.
- D-Xylulose5-phosphate + D-Erythrose4-phosphate <-> 6-O-phosphonato-beta-D-fructofuranose + Glyceraldehyde3-phosphate in the cytosol. D-Fructose 6-phosphate:D-glyceraldehyde-3-phosphate glycolaldehyde transferase (EC 2.2.1.1), encoded by cjw:PJ18_08330.
- deoxyribose-5-phosphate <-> Acetaldehyde + Glyceraldehyde3-phosphate in the cytosol. 2-Deoxy-D-Ribose-5-Phosphate Acetaldehyde-Lyase (D-Glyceraldehyde-3-Phosphate-Forming) (EC 4.1.2.4), encoded by tid:Thein_0176.
- Glyceraldehyde3-phosphate + Sedoheptulose7-phosphate <-> D-fructose-6-phosphate + D-Erythrose4-phosphate in the cytosol. Transaldolase (EC 2.2.1.2), encoded by cjej:N564_00265.
- Ribose 1-phosphate <-> alpha-D-Ribose 5-phosphate in the cytosol. Phosphoglucomutase (EC 5.4.2.2, 5.4.2.7), encoded by cjy:QZ67_01542 or scou:SCORR_v1c07590.
- GLCN + FAD <-> 2-Dehydro-D-gluconate + FADH2 in the cytosol. D-Gluconate:(acceptor) 2-oxidoreductase (EC 1.1.99.3), encoded by cjq:UC78_0400 or cjq:UC78_0401.
- ATP + ribose-5-phosphate <-> AMP + H+ + PRPP in the cytosol. 5-phosphoribose pyrophosphorylase (EC 2.7.6.1), encoded by cje:Cj0918c.
- ATP + Glycerate <-> ADP + H+ + 2-Phospho-D-glycerate in the cytosol. ATP:(R)-glycerate 2-phosphotransferase (EC 2.7.1.-, 2.7.1.165, 2.7.1.31), encoded by tni:TVNIR_3182.

Genes: hor:Hore_17930, cjy:QZ67_00991, pcay:FRD00_24375, cjy:QZ67_01542, scou:SCORR_v1c07590, cjw:PJ18_08330, cjq:UC78_0400, cjq:UC78_0401, tid:Thein_0176, cje:Cj0918c, tni:TVNIR_3182, cje:Cj0451, cjej:N564_00265

Subsystem: Pentose phosphate pathway